Organism: Mus musculus
Category: Metabolic
Propagated by homology from PW036713

Summary:
A triglyceride (TG, triacylglycerol, TAG, or triacylglyceride) is an ester derived from glycerol and three fatty acids. Triglycerides are the main constituents of body fat in humans and other animals, as well as vegetable fat. They are also present in the blood to enable the bidirectional transference of adipose fat and blood glucose from the liver, and are a major component of human skin oils. (Wikipedia) De novo biosynthesis of triglycerides is also known as the phosphatidic acid pathway, and it is mainly associated with the liver and adipose tissue. All membrane-localized enzymes are coloured dark green in the image. First, dihydroxyacetone phosphate (or glycerone phosphate) from glycolysis is used by the cytosolic enzyme glycerol-3-phosphate dehydrogenase [NAD(+)] to synthesize sn-glycerol 3-phosphate. Second, the mitochondrial outer membrane enzyme glycerol-3-phosphate acyltransferase esterifies an acyl-group to the sn-1 position of sn-glycerol 3-phosphate to form 1-acyl-sn-glycerol 3-phosphate (lysophosphatidic acid or LPA). The next three steps are localized to the endoplasmic reticulum membrane. The enzyme 1-acyl-sn-glycerol-3-phosphate acyltransferase converts LPA into phosphatidic acid (1,2-diacyl-sn-glycerol 3-phosphate) by esterifying an acyl-group to the sn-2 position of the glycerol backbone. Next, magnesium-dependent phosphatidate phosphatase catalyzes the conversion of phosphatidic acid into diacylglycerol. Last, the enzyme diacylglycerol O-acyltransferase synthesizes triacylglycerol from diacylglycerol and a fatty acyl-CoA.

Reactions among these elements:
1. Dihydroxyacetone phosphate + NADH => Glycerol 3-phosphate + NAD; catalysed by Glycerol-3-phosphate dehydrogenase [NAD(+)], cytoplasmic (Gpd1)
2. Heneicosanoyl-CoA + Glycerol 3-phosphate => Coenzyme A + LysoPA(21:0/0:0); catalysed by Glycerol-3-phosphate acyltransferase (Gpam)
3. LysoPA(21:0/0:0) + Isoheptadecanoyl-CoA => Coenzyme A + PA(21:0/i-17:0); catalysed by 1-Acyl-sn-glycerol-3-phosphate acyltransferase (Agpat2)
4. PA(21:0/i-17:0) + Water => DG(21:0/i-17:0/0:0) + Phosphate; catalysed by Phosphatidate phosphatase (Lpin1)
5. DG(21:0/i-17:0/0:0) + Tetradecanoyl-CoA  => TG(21:0/i-17:0/14:0) + Coenzyme A; catalysed by Diacylglycerol O-acyltransferase

Proteins:
Glycerol-3-phosphate dehydrogenase [NAD(+)], cytoplasmic (Gpd1, P13707); Glycerol-3-phosphate dehydrogenase [NAD(+)], cytoplasmic (Gpd1, Q5DTS5); Glycerol-3-phosphate acyltransferase; 1-acyl-sn-glycerol-3-phosphate acyltransferase

Genes in the diagram:
Gpam, Agpat1, Lpin1, Dgat1

Metabolites:
Coenzyme A; DG(21:0/i-17:0/0:0); Dihydroxyacetone phosphate; Glycerol 3-phosphate; Heneicosanoyl-CoA; Hydrogen Ion; Isoheptadecanoyl-CoA; LysoPA(21:0/0:0); NAD; NADH; PA(21:0/i-17:0); Phosphate; Tetradecanoyl-CoA ; TG(21:0/i-17:0/14:0); Water

Pathway: De Novo Triacylglycerol Biosynthesis TG(21:0/i-17:0/14:0) (PW143526)